Pathway: Metabolic pathways - Stenotrophomonas sp. ASS1 (part 6 of 7)
KEGG pathway stes01100
Organism: Stenotrophomonas sp. ASS1 (Prokaryotes > Bacteria > other Gammaproteobacteria > Stenotrophomonas)
Projected from a reference pathway through KEGG orthologs, so not all of it need apply to this organism.

## Further reactions
- Tetrahydrofolate <=> 10-Formyltetrahydrofolate. 10-Formyltetrahydrofolate + H2O <=> Formate + Tetrahydrofolate (R00944, EC 3.5.1.10). Catalysed by formyltetrahydrofolate deformylase: purU (MG068_00990).
- Folinic acid <=> 5,10-Methenyltetrahydrofolate. ATP + Folinic acid + H+ <=> ADP + Orthophosphate + 5,10-Methenyltetrahydrofolate (R02301, EC 6.3.3.2). Catalysed by 5-formyltetrahydrofolate cyclo-ligase: MG068_16935.
- Tetrahydrofolate <=> 10-Formyltetrahydrofolate. L-Methionyl-tRNA + 10-Formyltetrahydrofolate <=> Tetrahydrofolate + N-Formylmethionyl-tRNA (R03940, EC 2.1.2.9). Catalysed by methionyl-tRNA formyltransferase: MG068_18520.
- Tetrahydrofolate <=> 5,10-Methenyltetrahydrofolate. 5'-Phosphoribosylglycinamide + 5,10-Methenyltetrahydrofolate + H2O <=> 5'-Phosphoribosyl-N-formylglycinamide + Tetrahydrofolate (R04326, EC 2.1.2.2). Catalysed by phosphoribosylglycinamide formyltransferase 1: MG068_04815.
- Folate <=> Tetrahydrofolate. Tetrahydrofolate + 2 NADP+ <=> Folate + 2 NADPH + 2 H+ (R00940, EC 1.5.1.3). Catalysed by dihydrofolate reductase: MG068_03330.
- Dihydrofolate <=> Folate. Dihydrofolate + NADP+ <=> Folate + NADPH + H+ (R02236, EC 1.5.1.3). Catalysed by dihydrofolate reductase: MG068_03330.
- L-Methionine <=> Methanethiol. O-Acetyl-L-homoserine + Methanethiol <=> L-Methionine + Acetate (R00651, EC 2.5.1.49). Catalysed by O-acetylhomoserine (thiol)-lyase: MG068_16215.
- Thiosulfate <=> Sulfite. Thiosulfate + Cyanide ion <=> Sulfite + Thiocyanate (R01931, EC 2.8.1.1). Catalysed by thiosulfate/3-mercaptopyruvate sulfurtransferase: MG068_06625.
- P1,P4-Bis(5'-adenosyl)tetraphosphate <=> ADP. P1,P4-Bis(5'-adenosyl)tetraphosphate + H2O <=> 2 ADP (R00125, EC 3.6.1.41). Catalysed by bis(5'-nucleosyl)-tetraphosphatase (symmetrical): MG068_03340.
- AMP <=> Adenine. AMP + H2O <=> Adenine + D-Ribose 5-phosphate (R00182, EC 3.2.2.4). Catalysed by AMP nucleosidase: MG068_17410; pyrimidine/purine-5'-nucleotide nucleosidase: MG068_06935.
- AMP <=> Adenosine. ATP + Adenosine <=> ADP + AMP (R00185, EC 2.7.1.20). Catalysed by adenosine kinase: MG068_17890.
- Adenosine <=> Adenine. Adenosine + Orthophosphate <=> Adenine + alpha-D-Ribose 1-phosphate (R01561, EC 2.4.2.1). Catalysed by purine-nucleoside/S-methyl-5'-thioadenosine phosphorylase / adenosine deaminase: pgeF.
- AMP <=> Adenine. AMP + Diphosphate <=> Adenine + 5-Phospho-alpha-D-ribose 1-diphosphate (R00190, EC 2.4.2.7). Catalysed by adenine phosphoribosyltransferase: MG068_08710.
- ATP <=> AMP. ATP + H2O <=> AMP + Diphosphate (R00087, EC 3.6.1.9). Catalysed by nucleoside triphosphate diphosphatase: MG068_15885.
- dATP <=> dADP. dATP + Pyruvate <=> dADP + Phosphoenolpyruvate (R01138, EC 2.7.1.40). Catalysed by pyruvate kinase: pyk.
- dADP <=> dAMP. ATP + dAMP <=> ADP + dADP (R01547, EC 2.7.4.3). Catalysed by adenylate kinase: MG068_17045.
- dAMP <=> Deoxyadenosine. dAMP + H2O <=> Deoxyadenosine + Orthophosphate (R02088, EC 3.1.3.5). Catalysed by 5'-nucleotidase: MG068_08955, MG068_13470; 5'/3'-nucleotidase: MG068_07405.
- Methanesulfonic acid <=> Sulfite. Methanesulfonic acid + Reduced FMN + Oxygen <=> FMN + Sulfite + H2O + Formaldehyde (R10206, EC 1.14.14.34, 1.14.14.5). Catalysed by FMN reductase: msuE (MG068_09030), msuE (MG068_10760).
- L-Methionine <=> L-Methionine S-oxide. L-Methionine + Thioredoxin disulfide + H2O <=> L-Methionine S-oxide + Thioredoxin (R02025, EC 1.8.4.14). Catalysed by L-methionine (R)-S-oxide reductase: MG068_02365.
- Cob(I)yrinate a,c diamide <=> Adenosyl cobyrinate a,c diamide. Cob(I)yrinate a,c diamide + ATP <=> Adenosyl cobyrinate a,c diamide + Triphosphate (R05220, EC 2.5.1.17). Catalysed by cob(I)alamin adenosyltransferase: MG068_03375.
- 1-(5'-Phosphoribosyl)-5-amino-4-imidazolecarboxamide <=> 5-Amino-4-imidazolecarboxyamide. 1-(5'-Phosphoribosyl)-5-amino-4-imidazolecarboxamide + Diphosphate <=> 5-Amino-4-imidazolecarboxyamide + 5-Phospho-alpha-D-ribose 1-diphosphate (R04378, EC 2.4.2.7). Catalysed by adenine phosphoribosyltransferase: MG068_08710.
- IMP <=> Hypoxanthine. IMP + Diphosphate <=> Hypoxanthine + 5-Phospho-alpha-D-ribose 1-diphosphate (R01132, EC 2.4.2.8). Catalysed by hypoxanthine phosphoribosyltransferase: MG068_15320.
- Dimethylallyl diphosphate <=> tRNA containing 6-isopentenyladenosine. Dimethylallyl diphosphate + tRNA adenine <=> Diphosphate + tRNA containing 6-isopentenyladenosine (R01122, EC 2.5.1.75). Catalysed by tRNA dimethylallyltransferase: MG068_07475.
- 3-Methyl-2-oxobutanoic acid <=> L-Valine. L-Valine + Pyruvate <=> 3-Methyl-2-oxobutanoic acid + L-Alanine (R01215, EC 2.6.1.66). Catalysed by alanine-synthesizing transaminase: MG068_17380.
- 3-Methyl-2-oxobutanoic acid <=> L-Valine. L-Valine + H2O + NAD+ <=> 3-Methyl-2-oxobutanoic acid + Ammonia + NADH + H+ (R01434, EC 1.4.1.9). Catalysed by leucine dehydrogenase: MG068_15250.
- 3-Methyl-2-oxobutanoic acid <=> [Dihydrolipoyllysine-residue (2-methylpropanoyl)transferase] S-(2-methylpropanoyl)dihydrolipoyllysine. 3-Methyl-2-oxobutanoic acid + Enzyme N6-(lipoyl)lysine <=> [Dihydrolipoyllysine-residue (2-methylpropanoyl)transferase] S-(2-methylpropanoyl)dihydrolipoyllysine + CO2 (R01701, EC 1.2.4.4). Catalysed by 2-oxoisovalerate dehydrogenase E1 component subunit alpha: pdhA; 2-oxoisovalerate dehydrogenase E1 component subunit beta: MG068_19395; 2-oxoisovalerate dehydrogenase E1 component: MG068_13670.
- 2-Oxobutanoate <=> 2-(alpha-Hydroxypropyl)thiamine diphosphate. 2-Oxobutanoate + Thiamin diphosphate <=> 2-(alpha-Hydroxypropyl)thiamine diphosphate + CO2 (R10996, EC 1.2.4.4). Catalysed by 2-oxoisovalerate dehydrogenase E1 component subunit alpha: pdhA; 2-oxoisovalerate dehydrogenase E1 component subunit beta: MG068_19395; 2-oxoisovalerate dehydrogenase E1 component: MG068_13670.
- 2-(alpha-Hydroxypropyl)thiamine diphosphate <=> Enzyme N6-(S-propyldihydrolipoyl)lysine. 2-(alpha-Hydroxypropyl)thiamine diphosphate + Enzyme N6-(lipoyl)lysine <=> Enzyme N6-(S-propyldihydrolipoyl)lysine + Thiamin diphosphate (R10997, EC 1.2.4.4). Catalysed by 2-oxoisovalerate dehydrogenase E1 component subunit alpha: pdhA; 2-oxoisovalerate dehydrogenase E1 component subunit beta: MG068_19395; 2-oxoisovalerate dehydrogenase E1 component: MG068_13670.
- (S)-3-Methyl-2-oxopentanoic acid <=> L-Isoleucine. L-Isoleucine + NAD+ + H2O <=> (S)-3-Methyl-2-oxopentanoic acid + Ammonia + NADH + H+ (R02196, EC 1.4.1.9). Catalysed by leucine dehydrogenase: MG068_15250.
- (S)-3-Methyl-2-oxopentanoic acid <=> [Dihydrolipoyllysine-residue (2-methylpropanoyl)transferase] S-(2-methylbutanoyl)dihydrolipoyllysine. (S)-3-Methyl-2-oxopentanoic acid + Enzyme N6-(lipoyl)lysine <=> [Dihydrolipoyllysine-residue (2-methylpropanoyl)transferase] S-(2-methylbutanoyl)dihydrolipoyllysine + CO2 (R04225, EC 1.2.4.4). Catalysed by 2-oxoisovalerate dehydrogenase E1 component subunit alpha: pdhA; 2-oxoisovalerate dehydrogenase E1 component subunit beta: MG068_19395; 2-oxoisovalerate dehydrogenase E1 component: MG068_13670.
- (S)-2-Methylbutanoyl-CoA <=> [Dihydrolipoyllysine-residue (2-methylpropanoyl)transferase] S-(2-methylbutanoyl)dihydrolipoyllysine. (S)-2-Methylbutanoyl-CoA + Enzyme N6-(dihydrolipoyl)lysine <=> CoA + [Dihydrolipoyllysine-residue (2-methylpropanoyl)transferase] S-(2-methylbutanoyl)dihydrolipoyllysine (R03174, EC 2.3.1.168). Catalysed by 2-oxoisovalerate dehydrogenase E2 component (dihydrolipoyl transacylase): MG068_19405.
- D-Fructose <=> D-Fructose 6-phosphate. ATP + D-Fructose <=> ADP + D-Fructose 6-phosphate (R00760, EC 2.7.1.4). Catalysed by fructokinase: MG068_09505.
- D-Fructose 1-phosphate <=> Glycerone phosphate. D-Fructose 1-phosphate <=> Glycerone phosphate + D-Glyceraldehyde (R02568, EC 4.1.2.13). Catalysed by fructose-bisphosphate aldolase, class I: MG068_16565.
- D-Fructose 1-phosphate <=> D-Fructose 1,6-bisphosphate. ATP + D-Fructose 1-phosphate <=> ADP + D-Fructose 1,6-bisphosphate (R13203, EC 2.7.1.56). Catalysed by 1-phosphofructokinase: pfkB (MG068_10725).
- D-Mannose <=> D-Mannose 6-phosphate. Protein N(pi)-phospho-L-histidine + D-Mannose <=> Protein histidine + D-Mannose 6-phosphate (R02630, EC 2.7.1.191). Catalysed by mannose PTS system EIIA component: MG068_04735.
- D-Fructose <=> D-Fructose 1-phosphate. Protein N(pi)-phospho-L-histidine + D-Fructose <=> Protein histidine + D-Fructose 1-phosphate (R03232, EC 2.7.1.202). Catalysed by fructose PTS system EIIBC or EIIC component: MG068_10730.
- beta-D-Glucose <=> beta-D-Glucose 6-phosphate. ATP + beta-D-Glucose <=> ADP + beta-D-Glucose 6-phosphate (R01600, EC 2.7.1.2). Catalysed by glucokinase: MG068_07830, MG068_09445, MG068_17740.
- CTP <=> CMP. CTP + H2O <=> CMP + Diphosphate (R00515, EC 3.6.1.9, 3.6.1.-). Catalysed by nucleoside triphosphate diphosphatase: MG068_15885; nucleoside triphosphate pyrophosphatase: MG068_14990.
- CMP <=> Cytosine. CMP + H2O <=> Cytosine + D-Ribose 5-phosphate (R00510, EC 3.2.2.10). Catalysed by pyrimidine/purine-5'-nucleotide nucleosidase: MG068_06935.
- CMP <=> Cytidine. CMP + H2O <=> Cytidine + Orthophosphate (R00511, EC 3.1.3.5). Catalysed by 5'-nucleotidase: MG068_08955, MG068_13470; 5'/3'-nucleotidase: MG068_07405.
- Uracil <=> Cytosine. Cytosine + H2O <=> Uracil + Ammonia (R00974, EC 3.5.4.1). Catalysed by cytosine/creatinine deaminase: MG068_17915.
- CDP <=> CMP. ATP + CMP <=> ADP + CDP (R00512, EC 2.7.4.25). Catalysed by CMP/dCMP kinase: MG068_08790.
- dCTP <=> dUTP. dCTP + H2O <=> dUTP + Ammonia (R02325, EC 3.5.4.13). Catalysed by dCTP deaminase: MG068_01855, MG068_14830.
- dUDP <=> dUMP. ATP + dUMP <=> ADP + dUDP (R02098, EC 2.7.4.9). Catalysed by dTMP kinase: MG068_04470.
- L-Serine <=> D-Serine (R00589, EC 5.1.1.10). Catalysed by amino-acid racemase: MG068_14435.
- L-Serine <=> Dehydroalanine. L-Serine <=> Dehydroalanine + H2O (R00590, EC 4.3.1.17). Catalysed by L-serine dehydratase: MG068_15725.
- L-Serine <=> L-Cysteine. L-Serine + Hydrogen sulfide <=> L-Cysteine + H2O (R00891, EC 4.2.1.22). Catalysed by cystathionine beta-synthase: MG068_02490.
- L-Serine <=> 5,10-Methylenetetrahydromethanopterin. L-Serine + 5,6,7,8-Tetrahydromethanopterin <=> 5,10-Methylenetetrahydromethanopterin + Glycine + H2O (R09099, EC 2.1.2.1). Catalysed by glycine hydroxymethyltransferase: MG068_02890.
- Chitin <=> N-Acetyl-D-glucosamine. Chitin + H2O <=> N-Acetyl-D-glucosamine + Chitin (R01206, EC 3.2.1.14). Catalysed by chitinase: MG068_02735, MG068_14525.
- N-Acetyl-D-glucosamine <=> N-Acetyl-alpha-D-glucosamine 1-phosphate. N-Acetyl-D-glucosamine + ATP <=> N-Acetyl-alpha-D-glucosamine 1-phosphate + ADP (R08968, EC 2.7.1.162, 2.7.1.-). Catalysed by N-acetylmuramate 1-kinase: MG068_04860.
- Chitin <=> Chitobiose. Chitin + H2O <=> Chitobiose + Chitin (R02334, EC 3.2.1.14). Catalysed by chitinase: MG068_02735, MG068_14525.
- Chitobiose <=> N-Acetyl-D-glucosamine. Chitobiose + H2O <=> 2 N-Acetyl-D-glucosamine (R00022, EC 3.2.1.52). Catalysed by beta-N-acetylhexosaminidase: MG068_15325; hexosaminidase: MG068_17750.
- Uroporphyrinogen I <=> Coproporphyrinogen I. Uroporphyrinogen I <=> Coproporphyrinogen I + 4 CO2 (R04972, EC 4.1.1.37). Catalysed by uroporphyrinogen decarboxylase: MG068_15680.
- Heme <=> Heme O. Heme + H2O + trans,trans-Farnesyl diphosphate <=> Heme O + Diphosphate (R07411, EC 2.5.1.141). Catalysed by heme o synthase: MG068_01620.
- Heme O <=> Heme A. Heme O + H2O + 2 Acceptor <=> Heme A + 2 Reduced acceptor (R07412, EC 1.17.99.9). Catalysed by heme a synthase: MG068_01615.
- Hydroxyproline <=> L-1-Pyrroline-3-hydroxy-5-carboxylate. Hydroxyproline + NAD+ <=> L-1-Pyrroline-3-hydroxy-5-carboxylate + NADH + H+ (R03291, EC 1.5.1.2). Catalysed by pyrroline-5-carboxylate reductase: MG068_04635.
- Hydroxyproline <=> L-1-Pyrroline-3-hydroxy-5-carboxylate. Hydroxyproline + NADP+ <=> L-1-Pyrroline-3-hydroxy-5-carboxylate + NADPH + H+ (R03293, EC 1.5.1.2). Catalysed by pyrroline-5-carboxylate reductase: MG068_04635.
- alpha-D-Ribose 1-phosphate <=> D-Ribose 5-phosphate (R01057, EC 5.4.2.2). Catalysed by phosphomannomutase / phosphoglucomutase: MG068_01420, MG068_02595.
- UMP <=> UTP. UTP + H2O <=> UMP + Diphosphate (R00662, EC 3.6.1.9, 3.6.1.-). Catalysed by nucleoside triphosphate diphosphatase: MG068_15885; nucleoside triphosphate pyrophosphatase: MG068_14990; UTP pyrophosphatase: MG068_15230.
- UMP <=> Uridine. UMP + H2O <=> Uridine + Orthophosphate (R00963, EC 3.1.3.5). Catalysed by 5'-nucleotidase: MG068_08955, MG068_13470; 5'/3'-nucleotidase: MG068_07405.
- UMP <=> Uracil. UMP + Diphosphate <=> Uracil + 5-Phospho-alpha-D-ribose 1-diphosphate (R00966, EC 2.4.2.9). Catalysed by uracil phosphoribosyltransferase: MG068_07965.
- UMP <=> Uracil. UMP + H2O <=> Uracil + D-Ribose 5-phosphate (R12955, EC 3.2.2.10). Catalysed by pyrimidine/purine-5'-nucleotide nucleosidase: MG068_06935.
- Riboflavin <=> FMN. FMN + H2O <=> Riboflavin + Orthophosphate (R00548, EC 3.1.3.102, 3.1.3.2). Catalysed by acid phosphatase (class A): MG068_00175; FMN hydrolase / 5-amino-6-(5-phospho-D-ribitylamino)uracil phosphatase: MG068_01295.
- Thiamin diphosphate <=> Thiamin monophosphate. Thiamin diphosphate + H2O <=> Thiamin monophosphate + Orthophosphate (R00615, EC 3.6.1.-). Catalysed by ribosome biogenesis GTPase / thiamine phosphate phosphatase: rsgA.
- Thiamin diphosphate <=> Thiamin triphosphate. Thiamin diphosphate + ADP <=> Thiamin triphosphate + AMP (R11319, EC 2.7.4.3). Catalysed by adenylate kinase: MG068_17045.
- 1-Phosphatidyl-D-myo-inositol <=> Inositol 1-phosphate. 1-Phosphatidyl-D-myo-inositol + H2O <=> Inositol 1-phosphate + 1,2-Diacyl-sn-glycerol (R03332, EC 3.1.4.3). Catalysed by phospholipase C: MG068_07605.
- Inositol 1-phosphate <=> myo-Inositol. Inositol 1-phosphate + H2O <=> myo-Inositol + Orthophosphate (R01185, EC 3.1.3.25). Catalysed by myo-inositol-1(or 4)-monophosphatase: MG068_14220.
- Menaquinone <=> Menaquinol. Menaquinone + H+ + NADH <=> Menaquinol + NAD+ (R02964, EC 1.6.5.2). Catalysed by NAD(P)H dehydrogenase (quinone): MG068_09655, MG068_12755, MG068_18835; NAD(P)H dehydrogenase (quinone): MG068_03585.
- 4-Hydroxybenzoate <=> 4-Hydroxybenzaldehyde. 4-Hydroxybenzaldehyde + NAD+ + H2O <=> 4-Hydroxybenzoate + NADH + H+ (R01293, EC 1.2.1.28). Catalysed by benzaldehyde dehydrogenase (NAD): MG068_18055.
- 2-Polyprenyl-6-methoxyphenol <=> 2-Polyprenyl-6-methoxy-1,4-benzoquinone. 2-Polyprenyl-6-methoxyphenol + Oxygen <=> 2-Polyprenyl-6-methoxy-1,4-benzoquinone + H2O (R08773, EC 1.14.13.-). Catalysed by 2-octaprenyl-6-methoxyphenol hydroxylase: MG068_03385.
- 2-Polyprenyl-6-methoxy-1,4-benzoquinone <=> 2-Polyprenyl-3-methyl-6-methoxy-1,4-benzoquinone. 2-Polyprenyl-6-methoxy-1,4-benzoquinone + S-Adenosyl-L-methionine <=> 2-Polyprenyl-3-methyl-6-methoxy-1,4-benzoquinone + S-Adenosyl-L-homocysteine (R08774). Catalysed by demethylmenaquinone methyltransferase / 2-methoxy-6-polyprenyl-1,4-benzoquinol methylase: MG068_17910.
- 2-Polyprenyl-3-methyl-6-methoxy-1,4-benzoquinone <=> 2-Polyprenyl-3-methyl-5-hydroxy-6-methoxy-1,4-benzoquinone. 2-Polyprenyl-3-methyl-6-methoxy-1,4-benzoquinone + Reduced acceptor + Oxygen <=> 2-Polyprenyl-3-methyl-5-hydroxy-6-methoxy-1,4-benzoquinone + Acceptor + H2O (R08775, EC 1.14.13.-). Catalysed by 3-demethoxyubiquinol 3-hydroxylase: MG068_03390; 3-demethoxyubiquinol 3-hydroxylase: MG068_19210.
- Links Ubiquinol and Ubiquinone. 2 Ubiquinol + Oxygen + 4 H+ <=> 2 Ubiquinone + 2 H2O + 4 H+ (R11325, EC 7.1.1.7). Catalysed by cytochrome bd ubiquinol oxidase subunit I: MG068_14035, MG068_20360; cytochrome bd ubiquinol oxidase subunit II: cydB (MG068_14040), cydB (MG068_20355).
- Links Ubiquinol and Ubiquinone. 2 Ubiquinol + Oxygen + 8 H+ <=> 2 Ubiquinone + 2 H2O + 8 H+ (R11335, EC 7.1.1.3). Catalysed by cytochrome o ubiquinol oxidase subunit II: cyoA (MG068_05675), cyoA (MG068_19675); cytochrome o ubiquinol oxidase subunit I: cyoB (MG068_05680), cyoB (MG068_19670).
- meso-2,6-Diaminoheptanedioate <=> UDP-N-acetylmuramoyl-L-alanyl-gamma-D-glutamyl-meso-2,6-diaminopimelate. ATP + UDP-N-acetylmuramoyl-L-alanyl-D-glutamate + meso-2,6-Diaminoheptanedioate <=> ADP + Orthophosphate + UDP-N-acetylmuramoyl-L-alanyl-gamma-D-glutamyl-meso-2,6-diaminopimelate (R02788, EC 6.3.2.13). Catalysed by UDP-N-acetylmuramoyl-L-alanyl-D-glutamate--2,6-diaminopimelate ligase: MG068_03025.
- UDP-N-acetylmuramoyl-L-alanyl-gamma-D-glutamyl-meso-2,6-diaminopimelate <=> UDP-N-acetylmuramoyl-L-alanyl-D-glutamyl-6-carboxy-L-lysyl-D-alanyl-D-alanine. ATP + UDP-N-acetylmuramoyl-L-alanyl-gamma-D-glutamyl-meso-2,6-diaminopimelate + D-Alanyl-D-alanine <=> ADP + Orthophosphate + UDP-N-acetylmuramoyl-L-alanyl-D-glutamyl-6-carboxy-L-lysyl-D-alanyl-D-alanine (R04617, EC 6.3.2.10). Catalysed by UDP-N-acetylmuramoyl-tripeptide--D-alanyl-D-alanine ligase: MG068_03030.
- UDP-N-acetylmuramoyl-L-alanyl-D-glutamyl-6-carboxy-L-lysyl-D-alanyl-D-alanine <=> Undecaprenyl-diphospho-N-acetylmuramoyl-L-alanyl-D-glutamyl-meso-2,6-diaminopimeloyl-D-alanyl-D-alanine. UDP-N-acetylmuramoyl-L-alanyl-D-glutamyl-6-carboxy-L-lysyl-D-alanyl-D-alanine + di-trans,poly-cis-Undecaprenyl phosphate <=> UMP + Undecaprenyl-diphospho-N-acetylmuramoyl-L-alanyl-D-glutamyl-meso-2,6-diaminopimeloyl-D-alanyl-D-alanine (R05630, EC 2.7.8.13). Catalysed by phospho-N-acetylmuramoyl-pentapeptide-transferase: MG068_03035.
- Undecaprenyl-diphospho-N-acetylmuramoyl-L-alanyl-D-glutamyl-meso-2,6-diaminopimeloyl-D-alanyl-D-alanine <=> Undecaprenyl-diphospho-N-acetylmuramoyl-(N-acetylglucosamine)-L-alanyl-D-glutamyl-meso-2,6-diaminopimeloyl-D-alanyl-D-alanine. Undecaprenyl-diphospho-N-acetylmuramoyl-L-alanyl-D-glutamyl-meso-2,6-diaminopimeloyl-D-alanyl-D-alanine + UDP-N-acetyl-alpha-D-glucosamine <=> Undecaprenyl-diphospho-N-acetylmuramoyl-(N-acetylglucosamine)-L-alanyl-D-glutamyl-meso-2,6-diaminopimeloyl-D-alanyl-D-alanine + UDP (R05032, EC 2.4.1.227). Catalysed by UDP-N-acetylglucosamine--N-acetylmuramyl-(pentapeptide) pyrophosphoryl-undecaprenol N-acetylglucosamine transferase: murG (MG068_03045).
- UDP-glucose <=> D-Glucose 1-phosphate. UDP-glucose + H2O <=> UMP + D-Glucose 1-phosphate (R00287, EC 3.6.1.9). Catalysed by nucleoside triphosphate diphosphatase: MG068_15885.
- Sucrose <=> D-Glucose + D-Fructose. Sucrose + H2O <=> D-Fructose + D-Glucose (R00801, EC 3.2.1.20). Catalysed by alpha-glucosidase: MG068_05065, MG068_05075, MG068_19800.
- UDP-glucose <=> alpha,alpha'-Trehalose 6-phosphate. UDP-glucose + alpha-D-Glucose 6-phosphate <=> UDP + alpha,alpha'-Trehalose 6-phosphate (R02737, EC 2.4.1.15). Catalysed by trehalose 6-phosphate synthase: otsA (MG068_16290).
- alpha,alpha'-Trehalose 6-phosphate <=> alpha,alpha-Trehalose. alpha,alpha'-Trehalose 6-phosphate + H2O <=> alpha,alpha-Trehalose + Orthophosphate (R02778, EC 3.1.3.12). Catalysed by trehalose 6-phosphate phosphatase: otsB (MG068_16280).
- Cellobiose <=> D-Glucose. Cellobiose + H2O <=> 2 D-Glucose (R00306, EC 3.2.1.21). Catalysed by beta-glucosidase: MG068_01685, MG068_12405.
- Cellodextrin <=> Cellobiose. Cellodextrin + (n-2) H2O <=> (n-2) D-Glucose + Cellobiose (R02887, EC 3.2.1.21). Catalysed by beta-glucosidase: MG068_01685, MG068_12405.
- beta-D-Glucoside <=> D-Glucose. beta-D-Glucoside + H2O <=> D-Glucose + ROH (R03527, EC 3.2.1.21). Catalysed by beta-glucosidase: MG068_01685, MG068_12405.
- O-Succinyl-L-homoserine <=> 2-Oxobutanoate. O-Succinyl-L-homoserine + H2O <=> 2-Oxobutanoate + Succinate + Ammonia (R00999, EC 2.5.1.48). Catalysed by cystathionine gamma-synthase: MG068_15740.
- O-Succinyl-L-homoserine <=> L-Homocysteine. O-Succinyl-L-homoserine + Hydrogen sulfide <=> L-Homocysteine + Succinate (R01288, EC 2.5.1.48). Catalysed by cystathionine gamma-synthase: MG068_15740.
- (Indol-3-yl)acetamide <=> Indole-3-acetate. (Indol-3-yl)acetamide + H2O <=> Indole-3-acetate + Ammonia (R03096, EC 3.5.1.4). Catalysed by amidase: MG068_03925.
- L-Formylkynurenine <=> Formylanthranilate. L-Formylkynurenine + H2O <=> Formylanthranilate + L-Alanine (R03936, EC 3.7.1.3). Catalysed by kynureninase: kynU.
- Anthranilate <=> L-Kynurenine. L-Kynurenine + H2O <=> Anthranilate + L-Alanine (R00987, EC 3.7.1.3). Catalysed by kynureninase: kynU.
- 3-Hydroxyanthranilate <=> Cinnavalininate. 2 3-Hydroxyanthranilate + 4 Oxygen <=> Cinnavalininate + 2 Superoxide + 2 Hydrogen peroxide + 2 H+ (R02670, EC 1.11.1.6). Catalysed by catalase: MG068_01285, MG068_05805.
- Nicotinate D-ribonucleotide <=> Nicotinate. Nicotinate D-ribonucleotide + Diphosphate + ADP + Orthophosphate <=> Nicotinate + 5-Phospho-alpha-D-ribose 1-diphosphate + ATP + H2O + H+ (R01724, EC 6.3.4.21). Catalysed by nicotinate phosphoribosyltransferase: pncB (MG068_02820).
- Nicotinate <=> Nicotinamide. Nicotinamide + H2O <=> Nicotinate + Ammonia (R01268, EC 3.5.1.19). Catalysed by nicotinamidase/pyrazinamidase: MG068_00995.
- Nicotinate D-ribonucleotide <=> Deamino-NAD+. Deamino-NAD+ + H2O <=> AMP + Nicotinate D-ribonucleotide (R03004, EC 3.6.1.22, 3.6.1.9). Catalysed by NAD+ diphosphatase: MG068_19140; nucleoside triphosphate diphosphatase: MG068_15885.
- Nicotinate D-ribonucleotide <=> Nicotinate D-ribonucleoside. Nicotinate D-ribonucleotide + H2O <=> Nicotinate D-ribonucleoside + Orthophosphate (R03346, EC 3.1.3.5). Catalysed by 5'-nucleotidase: MG068_08955, MG068_13470; 5'/3'-nucleotidase: MG068_07405.
- NAD+ <=> NADP+. ATP + NAD+ <=> ADP + NADP+ (R00104, EC 2.7.1.23). Catalysed by NAD+ kinase: MG068_13475.
- NAD+ <=> NADP+. NADPH + NAD+ + H+ <=> NADP+ + NADH + H+ (R13176, EC 7.1.1.1). Catalysed by proton-translocating NAD(P)+ transhydrogenase subunit alpha: MG068_03510, MG068_03530; proton-translocating NAD(P)+ transhydrogenase subunit beta: MG068_03535.
- dGDP <=> dGTP. dGTP + Pyruvate <=> dGDP + Phosphoenolpyruvate (R01858, EC 2.7.1.40). Catalysed by pyruvate kinase: pyk.
- dGDP <=> dGMP. ATP + dGMP <=> ADP + dGDP (R02090, EC 2.7.4.8). Catalysed by guanylate kinase: MG068_16810.
- dCDP <=> dCMP. ATP + dCMP <=> ADP + dCDP (R01665, EC 2.7.4.25). Catalysed by CMP/dCMP kinase: MG068_08790.
- 4-Methyl-2-oxopentanoate <=> L-Leucine. L-Leucine + H2O + NAD+ <=> 4-Methyl-2-oxopentanoate + Ammonia + NADH + H+ (R01088, EC 1.4.1.9). Catalysed by leucine dehydrogenase: MG068_15250.
- Links Enzyme N6-(lipoyl)lysine + 4-Methyl-2-oxopentanoate and [Dihydrolipoyllysine-residue (2-methylpropanoyl)transferase] S-(3-methylbutanoyl)dihydrolipoyllysine. 4-Methyl-2-oxopentanoate + Enzyme N6-(lipoyl)lysine <=> [Dihydrolipoyllysine-residue (2-methylpropanoyl)transferase] S-(3-methylbutanoyl)dihydrolipoyllysine + CO2 (R01702, EC 1.2.4.4). Catalysed by 2-oxoisovalerate dehydrogenase E1 component subunit alpha: pdhA; 2-oxoisovalerate dehydrogenase E1 component subunit beta: MG068_19395; 2-oxoisovalerate dehydrogenase E1 component: MG068_13670.
- (Alginate)n <=> Oligouronide with 4-deoxy-alpha-L-erythro-hex-4-enopyranuronosyl group (R03706, EC 4.2.2.3). Catalysed by poly(beta-D-mannuronate) lyase: MG068_10890.
- L-Alanine <=> D-Alanine (R00401, EC 5.1.1.1). Catalysed by alanine racemase: alr (MG068_02270).
- Formate <=> CO2. Formate + NAD+ <=> H+ + CO2 + NADH (R00519, EC 1.17.1.9). Catalysed by formate dehydrogenase major subunit: MG068_16815, fdnG (MG068_16820); formate dehydrogenase iron-sulfur subunit: fdxH (MG068_16825); formate dehydrogenase subunit gamma: MG068_16830.
- 4-Guanidinobutanamide <=> 4-Guanidinobutanoate. 4-Guanidinobutanamide + H2O <=> 4-Guanidinobutanoate + Ammonia (R03180, EC 3.5.1.4). Catalysed by amidase: MG068_03925.
- L-Arginine <=> D-Arginine (R00567, EC 5.1.1.10). Catalysed by amino-acid racemase: MG068_14435.
- 4-Guanidinobutanal <=> 4-Guanidinobutanoate. 4-Guanidinobutanal + NAD+ + H2O <=> 4-Guanidinobutanoate + NADH + H+ (R03177, EC 1.2.1.54). Catalysed by 4-guanidinobutyraldehyde dehydrogenase / NAD-dependent aldehyde dehydrogenase: MG068_06680.
- Indole <=> L-Tryptophan. L-Serine + Indole <=> L-Tryptophan + H2O (R00674, EC 4.2.1.20). Catalysed by tryptophan synthase alpha chain: MG068_14700; tryptophan synthase beta chain: trpB.
- Pyridoxal phosphate <=> Pyridoxamine phosphate. Pyridoxamine phosphate + H2O + Oxygen <=> Pyridoxal phosphate + Ammonia + Hydrogen peroxide (R00277, EC 1.4.3.5). Catalysed by pyridoxamine 5'-phosphate oxidase: pdxH.
- Pyridoxamine phosphate <=> Pyridoxamine. ATP + Pyridoxamine <=> ADP + Pyridoxamine phosphate (R02493, EC 2.7.1.35). Catalysed by pyridoxine kinase: MG068_08580.
- D-Glucono-1,5-lactone <=> D-Glucose. D-Glucose + Ubiquinone <=> D-Glucono-1,5-lactone + Ubiquinol (R06620, EC 1.1.5.2). Catalysed by quinoprotein glucose dehydrogenase: MG068_13335.
- O-Phospho-L-serine <=> L-Cysteine. O-Phospho-L-serine + Hydrogen sulfide <=> L-Cysteine + Orthophosphate (R07274, EC 2.5.1.47). Catalysed by cysteine synthase: cysK.
- Thymidine <=> dTMP. ATP + Thymidine <=> ADP + dTMP (R01567, EC 2.7.1.21). Catalysed by thymidine kinase: MG068_00220.
- dTTP <=> dTMP. dTTP + H2O <=> dTMP + Diphosphate (R11323, EC 3.6.1.9, 3.6.1.-). Catalysed by nucleoside triphosphate diphosphatase: MG068_15885; nucleoside triphosphate pyrophosphatase: MG068_14990.
- dTMP <=> Thymine. dTMP + H2O <=> Thymine + 2-Deoxy-D-ribose 1-phosphate (R12956, EC 3.2.2.10). Catalysed by pyrimidine/purine-5'-nucleotide nucleosidase: MG068_06935.
- Thymidine <=> dTMP. dTMP + H2O <=> Thymidine + Orthophosphate (R01569, EC 3.1.3.5). Catalysed by 5'-nucleotidase: MG068_08955, MG068_13470; 5'/3'-nucleotidase: MG068_07405.
- 7,8-Diaminononanoate <=> 8-Amino-7-(carboxyamino)nonanoate. 7,8-Diaminononanoate + CO2 <=> 8-Amino-7-(carboxyamino)nonanoate (R12933, EC 6.3.3.3). Catalysed by dethiobiotin synthetase: bioD.
- 3-Hydroxypimeloyl-CoA <=> 3-Oxopimeloyl-CoA. 3-Hydroxypimeloyl-CoA + NAD+ <=> 3-Oxopimeloyl-CoA + NADH + H+ (R05305, EC 1.1.1.35). Catalysed by 3-hydroxyacyl-CoA dehydrogenase / enoyl-CoA hydratase / 3-hydroxybutyryl-CoA epimerase: MG068_15395; 3-hydroxyacyl-CoA dehydrogenase: MG068_08835.
- 3-Oxopimeloyl-CoA <=> Glutaryl-CoA. 3-Oxopimeloyl-CoA + CoA <=> Glutaryl-CoA + Acetyl-CoA (R05586, EC 2.3.1.16). Catalysed by acetyl-CoA acyltransferase: MG068_08830.
- Biotin <=> Biotinyl-5'-AMP. ATP + Biotin <=> Diphosphate + Biotinyl-5'-AMP (R01074, EC 6.3.4.15). Catalysed by BirA family transcriptional regulator, biotin operon repressor / biotin---[acetyl-CoA-carboxylase] ligase: MG068_01115.
- Biotinyl-5'-AMP <=> Holo-[carboxylase]. Biotinyl-5'-AMP + Apo-[carboxylase] <=> AMP + Holo-[carboxylase] (R05145, EC 6.3.4.15). Catalysed by BirA family transcriptional regulator, biotin operon repressor / biotin---[acetyl-CoA-carboxylase] ligase: MG068_01115.
- HCO3- <=> CO2. HCO3- + H+ <=> CO2 + H2O (R10092, EC 4.2.1.1). Catalysed by carbonic anhydrase: MG068_13430.
- Maltose <=> D-Glucose. Maltose + H2O <=> 2 D-Glucose (R00028, EC 3.2.1.20). Catalysed by alpha-glucosidase: MG068_05065, MG068_05075, MG068_19800.
- S-Adenosyl-L-homocysteine <=> S-Inosyl-L-homocysteine. S-Adenosyl-L-homocysteine + H2O <=> S-Inosyl-L-homocysteine + Ammonia (R00193, EC 3.5.4.28). Catalysed by 5-methylthioadenosine/S-adenosylhomocysteine deaminase: MG068_14190.
- 7,8-Dihydrobiopterin <=> Biopterin. 7,8-Dihydrobiopterin + NADP+ <=> Biopterin + NADPH + H+ (R12644, EC 1.5.1.33). Catalysed by pteridine reductase: MG068_17765.
- Tetrahydrobiopterin <=> Biopterin. Tetrahydrobiopterin + 2 NADP+ <=> Biopterin + 2 NADPH + 2 H+ (R01812, EC 1.5.1.33). Catalysed by pteridine reductase: MG068_17765.
- Tetrahydrobiopterin <=> 4a-Hydroxytetrahydrobiopterin. L-Phenylalanine + Tetrahydrobiopterin + Oxygen <=> L-Tyrosine + 4a-Hydroxytetrahydrobiopterin (R07211, EC 1.14.16.1). Catalysed by phenylalanine-4-hydroxylase: MG068_00145.
- 4a-Hydroxytetrahydrobiopterin <=> Dihydrobiopterin. 4a-Hydroxytetrahydrobiopterin <=> Dihydrobiopterin + H2O (R04734, EC 4.2.1.96). Catalysed by 4a-hydroxytetrahydrobiopterin dehydratase: MG068_13850.
- Tetrahydrobiopterin <=> 7,8-Dihydrobiopterin. Tetrahydrobiopterin + NADP+ <=> 7,8-Dihydrobiopterin + NADPH + H+ (R11765, EC 1.5.1.3, 1.5.1.33). Catalysed by dihydrofolate reductase: MG068_03330; pteridine reductase: MG068_17765.
- Naringenin <=> Naringenin 7-O-beta-D-glucoside. Naringenin 7-O-beta-D-glucoside + H2O <=> Naringenin + beta-D-Glucose (R13081, EC 3.2.1.21). Catalysed by beta-glucosidase: MG068_01685, MG068_12405.
- (S)-4-Hydroxymandelonitrile <=> Dhurrin. Dhurrin + H2O <=> (S)-4-Hydroxymandelonitrile + beta-D-Glucose (R10035, EC 3.2.1.21). Catalysed by beta-glucosidase: MG068_01685, MG068_12405.
- Reduced FMN <=> FMN. Reduced FMN + NADP+ <=> FMN + NADPH + H+ (R05706, EC 1.5.1.38). Catalysed by FMN reductase: msuE.
- S-(Hydroxymethyl)glutathione <=> S-Formylglutathione. S-(Hydroxymethyl)glutathione + NAD+ <=> S-Formylglutathione + NADH + H+ (R06983, EC 1.1.1.284). Catalysed by S-(hydroxymethyl)glutathione dehydrogenase / alcohol dehydrogenase: MG068_17490.
- S-Formylglutathione <=> Formate. S-Formylglutathione + H2O <=> Formate + Glutathione (R00527, EC 3.1.2.12). Catalysed by S-formylglutathione hydrolase: fghA (MG068_17480).
- Molybdoenzyme molybdenum cofactor <=> Guanylyl molybdenum cofactor. Molybdoenzyme molybdenum cofactor + GTP <=> Guanylyl molybdenum cofactor + Diphosphate (R11581, EC 2.7.7.77). Catalysed by molybdenum cofactor guanylyltransferase: MG068_11735.
- Molybdoenzyme molybdenum cofactor <=> Cytidylyl molybdenum cofactor. Molybdoenzyme molybdenum cofactor + CTP <=> Cytidylyl molybdenum cofactor + Diphosphate (R11582, EC 2.7.7.76). Catalysed by molybdenum cofactor cytidylyltransferase: MG068_10545.
- Propanoate <=> Propanoyl-CoA. ATP + Propanoate + CoA <=> AMP + Diphosphate + Propanoyl-CoA (R00925, EC 6.2.1.1, 6.2.1.17). Catalysed by acetyl-CoA synthetase: acs; propionyl-CoA synthetase: prpE (MG068_03960).
- D-Galactosamine 6-phosphate <=> D-Tagatose 6-phosphate. D-Galactosamine 6-phosphate + H2O <=> D-Tagatose 6-phosphate + Ammonia (R08365, EC 3.5.99.-). Catalysed by D-galactosamine 6-phosphate deaminase/isomerase: MG068_19805.
- D-Tagatose 6-phosphate <=> D-Tagatose 1,6-bisphosphate. D-Tagatose 6-phosphate + ATP <=> D-Tagatose 1,6-bisphosphate + ADP (R03236, EC 2.7.1.11). Catalysed by ATP-dependent phosphofructokinase / diphosphate-dependent phosphofructokinase: MG068_17050.
- D-Tagatose 1,6-bisphosphate <=> D-Glyceraldehyde 3-phosphate. D-Tagatose 1,6-bisphosphate <=> Glycerone phosphate + D-Glyceraldehyde 3-phosphate (R01069, EC 4.1.2.40). Catalysed by D-tagatose-1,6-bisphosphate aldolase subunit GatZ/KbaZ: MG068_19815.
- myo-Inositol 4-phosphate <=> myo-Inositol. myo-Inositol 4-phosphate + H2O <=> myo-Inositol + Orthophosphate (R01186, EC 3.1.3.25). Catalysed by myo-inositol-1(or 4)-monophosphatase: MG068_14220.
